# Cyanoamino acid metabolism - Edwardsiella piscicida C07-087
KEGG pathway etc00460
Organism: Edwardsiella piscicida C07-087 (Prokaryotes > Bacteria > Enterobacteria > Edwardsiella)
The steps and any description are KEGG's general ones. This genome's genes are matched to them by orthology.
Class: Metabolism > Metabolism of other amino acids

## Reactions
L-Aspartate => L-Asparagine. ATP + L-Aspartate + Ammonia <=> AMP + Diphosphate + L-Asparagine (R00483, EC 6.3.1.1). Catalysed by aspartate--ammonia ligase: ETAC_16920.
L-Asparagine => L-Aspartate. L-Asparagine + H2O <=> L-Aspartate + Ammonia (R00485, EC 3.5.1.1). Catalysed by L-asparaginase: ansA (ETAC_07000), ansB (ETAC_10340).
Dhurrin => (S)-4-Hydroxymandelonitrile. Dhurrin + H2O <=> (S)-4-Hydroxymandelonitrile + beta-D-Glucose (R10035, EC 3.2.1.21). Catalysed by beta-glucosidase: ETAC_00100, ETAC_11200, ETAC_13785.
Glycine <=> L-Serine. 5,10-Methylenetetrahydrofolate + Glycine + H2O <=> Tetrahydrofolate + L-Serine (R00945, EC 2.1.2.1). Catalysed by glycine hydroxymethyltransferase: glyA (ETAC_13590).
Prunasin => Mandelonitrile. Prunasin + H2O <=> Mandelonitrile + D-Glucose (R02558, EC 3.2.1.21). Catalysed by beta-glucosidase: ETAC_00100, ETAC_11200, ETAC_13785.
Amygdalin => Prunasin. Prunasin + D-Glucose <=> Amygdalin + H2O (R02985, EC 3.2.1.21). Catalysed by beta-glucosidase: ETAC_00100, ETAC_11200, ETAC_13785.
Lotaustralin => (2R)-2-Hydroxy-2-methylbutanenitrile. Lotaustralin + H2O <=> (2R)-2-Hydroxy-2-methylbutanenitrile + beta-D-Glucose (R10039, EC 3.2.1.21). Catalysed by beta-glucosidase: ETAC_00100, ETAC_11200, ETAC_13785.
Linamarin => Acetone cyanohydrin. Linamarin + H2O <=> Acetone cyanohydrin + beta-D-Glucose (R10040, EC 3.2.1.21). Catalysed by beta-glucosidase: ETAC_00100, ETAC_11200, ETAC_13785.
